Pathway: Aminobenzoate degradation - Pyrococcus furiosus COM1
KEGG pathway pfi00627
Organism: Pyrococcus furiosus COM1 (Prokaryotes > Archaea > Methanobacteriota > Pyrococcus)
Projected from a reference pathway through KEGG orthologs, so not all of it need apply to this organism.
Class: Metabolism > Xenobiotics biodegradation and metabolism

Reactions:
Benzoyl phosphate => Benzoate. Benzoyl phosphate + H2O <=> Benzoate + Orthophosphate (R01421, EC 3.6.1.7). Catalysed by acylphosphatase: PFC_00480.
Phenol => 4-Hydroxybenzoate. 4-Hydroxybenzoate <=> Phenol + CO2 (R01238, EC 4.1.1.61). Catalysed by flavin prenyltransferase: PFC_03535.
Benzamide => Benzoate. Benzamide + H2O <=> Benzoate + Ammonia (R05590, EC 3.5.1.4). Catalysed by amidase: PFC_04720.
